One subsystem of 1343064.4 (emmamglass/PATHGENN), a genome-scale metabolic model of Staphylococcus aureus subsp. aureus ST772-MRSA-V: 7 reactions and 14 genes.
The model file names no subsystems; reactions are grouped by the subsystem or pathway that their identifiers have in BiGG, VMH, KEGG or MetaCyc, so a group may be only a fragment of its pathway.
Identifiers like csh:Closa_3930 are KEGG genes, often of other species, which seem to stand in for this genome's matching genes.

- Butyryl-CoA + FAD ⇌ Crotonyl-CoA + FADH2 in the cytosol. Butanoyl-CoA:oxygen 2-oxidoreductase (EC 1.3.3.6, 1.3.8.1, 1.3.99.-), encoded by csh:Closa_3930 or acac:EYQ97_11995.
- H2O + Crotonyl-CoA ⇌ (S)-3-Hydroxybutyryl-CoA in the cytosol. Probable Enoyl-Coa Hydratase/Isomerase (EC 4.2.1.-, 4.2.1.17, 4.2.1.55), encoded by dex:HWD60_13890.
- NAD + (S)-3-Hydroxybutyryl-CoA ⇌ NADH + H+ + Acetoacetyl-CoA in the cytosol. Long-Chain-3-Hydroxyacyl-Coa Dehydrogenase (EC 1.1.1.211, 1.1.1.35), encoded by sas:SAS0208.
- 2 Acetyl-CoA ⇌ CoA + Acetoacetyl-CoA in the cytosol. Acetyl-Coa C-Acyltransferase, Putative / 3-Ketoacyl-Coa Thiolase, Putative (EC 2.3.1.9), encoded by sau:SA0534 or sam:MW0330.
- FAD + H+ + Glutaryl-CoA ⇌ CO2 + Crotonyl-CoA + FADH2 in the cytosol. Glutaryl-CoA:(acceptor) 2,3-oxidoreductase (decarboxylating) (EC 1.3.99.7), encoded by sas:SAS0209.
- 1-Alcohol + NAD ⇌ NADH + H+ + RCHO in the cytosol. primary_alcohol:NAD+ oxidoreductase (EC 1.1.1.1, 1.1.1.71), encoded by sah:SaurJH1_0643 or ene:ENT_01630 or reh:H16_B1699 or sau:SA0143.
- RCHO + H2O + NAD ⇌ Fatty acid + NADH + 2 H+ in the cytosol. Aldehyde:NAD+ oxidoreductase (EC 1.2.1.3, 1.2.1.5), encoded by sau:SA1924 or sue:SAOV_2023 or sau:SA0162.

Genes: sau:SA1924, sue:SAOV_2023, sau:SA0162, csh:Closa_3930, acac:EYQ97_11995, sah:SaurJH1_0643, ene:ENT_01630, reh:H16_B1699, sau:SA0143, sau:SA0534, sam:MW0330, dex:HWD60_13890, sas:SAS0209, sas:SAS0208

Subsystem: Fatty Acid Degradation